Cardiolipin Biosynthesis CL(10:0/18:0/i-20:0/22:0) (SMP0178717)

Organism: Homo sapiens
Category: Metabolic

Description:
Cardiolipin (CL) is an important component of the inner mitochondrial membrane where it constitutes about 20% of the total lipid composition. It is essential for the optimal function of numerous enzymes that are involved in mitochondrial energy metabolism (Wikipedia). Cardiolipin biosynthesis occurs mainly in the mitochondria, but there also exists an alternative synthesis route for CDP-diacylglycerol that takes place in the endoplasmic reticulum. This second route may supplement this pathway. All membrane-localized enzymes are coloured dark green in the image. First, dihydroxyacetone phosphate (or glycerone phosphate) from glycolysis is used by the cytosolic enzyme glycerol-3-phosphate dehydrogenase [NAD(+)] to synthesize sn-glycerol 3-phosphate. Second, the mitochondrial outer membrane enzyme glycerol-3-phosphate acyltransferase esterifies an acyl-group to the sn-1 position of sn-glycerol 3-phosphate to form 1-acyl-sn-glycerol 3-phosphate (lysophosphatidic acid or LPA). Third, the enzyme 1-acyl-sn-glycerol-3-phosphate acyltransferase converts LPA into phosphatidic acid (PA or 1,2-diacyl-sn-glycerol 3-phosphate) by esterifying an acyl-group to the sn-2 position of the glycerol backbone. PA is then transferred to the inner mitochondrial membrane to continue cardiolipin synthesis. Fourth, magnesium-dependent phosphatidate cytidylyltransferase catalyzes the conversion of PA into CDP-diacylglycerol. Fifth, CDP-diacylglycerol--glycerol-3-phosphate 3-phosphatidyltransferase synthesizes phosphatidylglycerophosphate (PGP). Sixth, phosphatidylglycerophosphatase and protein-tyrosine phosphatase dephosphorylates PGP to form phosphatidylglycerol (PG). Last, cardiolipin synthase catalyzes the synthesis of cardiolipin by transferring a phosphatidyl group from a second CDP-diacylglycerol to PG. It requires a divalent metal cation cofactor.

References:
PMID 16678169, PMID 21173190, PMID 22409430, PMID 18238778, PMID 24549054, PMID 7772607, PMID 14702039, PMID 17974005